One subsystem of AGORA2 Cutibacterium acnes HL037PA1, a genome-scale metabolic model of Cutibacterium acnes HL037PA1, version 2.01: 463 reactions and 117 genes (part 3 of 3).

303. Sodium Proton Antiporter (H:Na Is 1:1)
   H+ [extracellular space] + Sodium [cytosol] <=> H+ [cytosol] + Sodium [extracellular space]
   Genes: HMPREF9620_RS08420

304. Transport of Ammonium ion, EC 3.2.1.18
   Ammonium [extracellular space] <=> Ammonium [cytosol]

305. nitrate transport in via proton symport
   H+ [extracellular space] + Nitrate [extracellular space] => H+ [cytosol] + Nitrate [cytosol]
   Genes: HMPREF9620_RS08725

306. nitrate transport in via nitrite antiport
   Nitrite [cytosol] + Nitrate [extracellular space] => Nitrite [extracellular space] + Nitrate [cytosol]
   Genes: 765122.3.275_11.peg

307. transport of D-Glucuronate Nisoldipine (M5) Glucuronide
   Nisoldipine (M5) Glucuronide [extracellular space] => Nisoldipine (M5) Glucuronide [cytosol]
   Genes: 765122.3.826_58.peg

308. beta-glucuronidase reaction product export Nisoldipine (M5)
   Nisoldipine (M5) [cytosol] => Nisoldipine (M5) [extracellular space]

309. transport of D-Glucuronate Norverapamil Glucuronide
   Norverapamil Glucuronide [extracellular space] => Norverapamil Glucuronide [cytosol]
   Genes: 765122.3.826_58.peg

310. beta-glucuronidase reaction product export Norverapamil
   Norverapamil [cytosol] => Norverapamil [extracellular space]

311. transport of D-Glucuronate N-Hydroxylated Phenacetin Glucuronide
   N-Hydroxylated Phenacetin Glucuronide [extracellular space] => N-Hydroxylated Phenacetin Glucuronide [cytosol]
   Genes: 765122.3.826_58.peg

312. beta-glucuronidase reaction product export N-Hydroxylated Phenacetin
   N-Hydroxylated Phenacetin [cytosol] => N-Hydroxylated Phenacetin [extracellular space]

313. O2 transport in via diffusion
   O2 [extracellular space] => O2 [cytosol]

314. transport of D-Glucuronate O-Desmethylepigalantamine Glucuronide
   O-Desmethylepigalantamine Glucuronide [extracellular space] => O-Desmethylepigalantamine Glucuronide [cytosol]
   Genes: 765122.3.826_58.peg

315. beta-glucuronidase reaction product export O-Desmethylepigalantamine
   O-Desmethylepigalantamine [cytosol] => O-Desmethylepigalantamine [extracellular space]

316. transport of D-Glucuronate O-Desmethylgalantamine Glucuronide
   O-Desmethylgalantamine Glucuronide [extracellular space] => O-Desmethylgalantamine Glucuronide [cytosol]
   Genes: 765122.3.826_58.peg

317. beta-glucuronidase reaction product export O-Desmethylgalantamine
   O-Desmethylgalantamine [cytosol] => O-Desmethylgalantamine [extracellular space]

318. transport of D-Glucuronate Etravarine Monohydroxylated Glucuronide (M7)
   Etravarine Monohydroxylated Glucuronide (M7) [extracellular space] => Etravarine Monohydroxylated Glucuronide (M7) [cytosol]
   Genes: 765122.3.826_58.peg

319. beta-glucuronidase reaction product export Etravarine Monohydroxylated (M1  M2  M3)
   Etravarine Monohydroxylated (M1, M2, M3) [cytosol] => Etravarine Monohydroxylated (M1, M2, M3) [extracellular space]

320. transport of D-Glucuronate Phenobarbital O-Glucuronide
   Phenobarbital O-Glucuronide [extracellular space] => Phenobarbital O-Glucuronide [cytosol]
   Genes: 765122.3.826_58.peg

321. beta-glucuronidase reaction product export P-Hydroxyphenobarbital
   P-Hydroxyphenobarbital [cytosol] => P-Hydroxyphenobarbital [extracellular space]

322. Oxalate secretion by diffusion
   oxalate(2-) [cytosol] => oxalate(2-) [extracellular space]

323. Lead (Pb+2) ABC transporter
   ATP [cytosol] + H2O [cytosol] + Lead [cytosol] => ADP [cytosol] + H+ [cytosol] + Lead [extracellular space] + phosphate [cytosol]
   Genes: HMPREF9620_RS03375 or HMPREF9620_RS06380

324. L-phenylalanine reversible transport via proton symport
   H+ [extracellular space] + L-phenylalanine [extracellular space] <=> H+ [cytosol] + L-phenylalanine [cytosol]
   Genes: 765122.3.1224_17.peg or 765122.3.2040_17.peg

325. transport of D-Glucuronate 3-(3-hydroxyphenyl)propionate glucuronide
   3-(3-Hydroxyphenyl)Propionate Glucuronide [extracellular space] => 3-(3-Hydroxyphenyl)Propionate Glucuronide [cytosol]
   Genes: 765122.3.826_58.peg

326. beta-glucuronidase reaction product export 3-(3-hydroxyphenyl)propionate
   p-hydroxyphenylpropionic acid [cytosol] => p-hydroxyphenylpropionic acid [extracellular space]

327. transport of D-Glucuronate Phenacetin Glucuronide
   Phenacetin Glucuronide [extracellular space] => Phenacetin Glucuronide [cytosol]
   Genes: 765122.3.826_58.peg

328. pimelate transport via diffusion, reversible
   Pimelate [extracellular space] <=> Pimelate [cytosol]

329. phosphate transport via ABC system, EC 3.6.3.27
   ATP [cytosol] + H2O [cytosol] + phosphate [extracellular space] => ADP [cytosol] + H+ [cytosol] + 2 phosphate [cytosol]
   Genes: HMPREF9620_RS08910 and HMPREF9620_RS08895 and HMPREF9620_RS08900 and HMPREF9620_RS08905

330. Transport of Orthophosphate, EC 3.2.1.18
   H+ [extracellular space] + phosphate [extracellular space] <=> H+ [cytosol] + phosphate [cytosol]
   Genes: HMPREF9620_RS05440

331. Pantothenate transport via ECF transporter
   ATP [cytosol] + H2O [cytosol] + (R)-Pantothenate [extracellular space] => ADP [cytosol] + H+ [cytosol] + phosphate [cytosol] + (R)-Pantothenate [cytosol]

332. Propionate transport via proton symport reversible
   H+ [cytosol] + Propionate [cytosol] <=> H+ [extracellular space] + Propionate [extracellular space]

333. Diphosphate exporter
   Diphosphate [cytosol] => Diphosphate [extracellular space]
   Genes: HMPREF9620_RS05440

334. transport of D-Glucuronate Probenecid Acyl Beta-D-Glucuronide
   Probenecid Acyl Beta-D-Glucuronide [extracellular space] => Probenecid Acyl Beta-D-Glucuronide [cytosol]
   Genes: 765122.3.826_58.peg

335. beta-glucuronidase reaction product export Probenecid
   Probenecid [cytosol] => Probenecid [extracellular space]

336. transport of D-Glucuronate Prontosil Glucuronide
   Prontosil Glucuronide [extracellular space] => Prontosil Glucuronide [cytosol]
   Genes: 765122.3.826_58.peg

337. beta-glucuronidase reaction product export Prontosil
   Prontosil [cytosol] => Prontosil [extracellular space]

338. transport of D-Glucuronate Propranolol Glucuronide
   Propranolol Glucuronide [extracellular space] => Propranolol Glucuronide [cytosol]
   Genes: 765122.3.826_58.peg

339. beta-glucuronidase reaction product export Propranolol
   Propranolol [cytosol] => Propranolol [extracellular space]

340. L-proline transport via ABC system
   ATP [cytosol] + H2O [cytosol] + L-proline [extracellular space] => ADP [cytosol] + H+ [cytosol] + phosphate [cytosol] + L-proline [cytosol]
   Genes: (HMPREF9620_RS09205 or HMPREF9620_RS04430) or HMPREF9620_RS09190

341. transport of D-Glucuronate Paroxetine Mii Glucuronide
   Paroxetine Mii Glucuronide [extracellular space] => Paroxetine Mii Glucuronide [cytosol]
   Genes: 765122.3.826_58.peg

342. beta-glucuronidase reaction product export Paroxetine Mii
   Paroxetine Mii [cytosol] => Paroxetine Mii [extracellular space]

343. transport of D-Glucuronate Paroxetine Mi Glucuronide
   Paroxetine Mi Glucuronide [extracellular space] => Paroxetine Mi Glucuronide [cytosol]
   Genes: 765122.3.826_58.peg

344. beta-glucuronidase reaction product export Paroxetine Mi
   Paroxetine Mi [cytosol] => Paroxetine Mi [extracellular space]

345. transport of D-Glucuronate pitavastatin-glucuronide
   pitavastatin-glucuronide [extracellular space] => pitavastatin-glucuronide [cytosol]
   Genes: 765122.3.826_58.peg

346. beta-glucuronidase reaction product export pitavastatin
   pitavastatin [cytosol] => pitavastatin [extracellular space]

347. transport of D-Glucuronate pravastatin glucuronide
   pravastatin glucuronide [extracellular space] => pravastatin glucuronide [cytosol]
   Genes: 765122.3.826_58.peg

348. beta-glucuronidase reaction product export pravastatin
   pravastatin [cytosol] => pravastatin [extracellular space]

349. Pyridoxine transport via ECF transporter
   ATP [cytosol] + H2O [cytosol] + Pyridoxine [extracellular space] => ADP [cytosol] + H+ [cytosol] + phosphate [cytosol] + Pyridoxine [cytosol]

350. transport of D-Glucuronate Lactam N-Glucuronide Of R406
   Lactam N-Glucuronide Of R406 [extracellular space] => Lactam N-Glucuronide Of R406 [cytosol]
   Genes: 765122.3.826_58.peg

351. beta-glucuronidase reaction product export R406
   R406 [cytosol] => R406 [extracellular space]

352. transport of D-Glucuronate Glucuronide R529
   Glucuronide R529 [extracellular space] => Glucuronide R529 [cytosol]
   Genes: 765122.3.826_58.peg

353. beta-glucuronidase reaction product export R529
   R529 [cytosol] => R529 [extracellular space]

354. Transport of regorafenib-glucuronide
   regorafenib-N-ß-glucuronide [extracellular space] => regorafenib-N-ß-glucuronide [cytosol]
   Genes: 765122.3.826_58.peg

355. beta-glucuronidase reaction product export regorafenib
   Regorafenib [cytosol] => Regorafenib [extracellular space]

356. transport of D-Glucuronate Repaglinide Acyl-Beta-D-Glucuronide
   Repaglinide Acyl-Beta-D-Glucuronide [extracellular space] => Repaglinide Acyl-Beta-D-Glucuronide [cytosol]
   Genes: 765122.3.826_58.peg

357. beta-glucuronidase reaction product export Repaglinide
   Repaglinide [cytosol] => Repaglinide [extracellular space]

358. transport of D-Glucuronate SKF 104557 Carbamyl Glucuronide
   SKF 104557 Carbamyl Glucuronide [extracellular space] => SKF 104557 Carbamyl Glucuronide [cytosol]
   Genes: 765122.3.826_58.peg

359. beta-glucuronidase reaction product export SKF 104557  (N-Despropyl Ropinirole)
   SKF 104557 (N-Despropyl Ropinirole) [cytosol] => SKF 104557 (N-Despropyl Ropinirole) [extracellular space]

360. transport of D-Glucuronate SKF 96990 Glucuronide
   SKF 96990 Glucuronide [extracellular space] => SKF 96990 Glucuronide [cytosol]
   Genes: 765122.3.826_58.peg

361. beta-glucuronidase reaction product export SKF 96990
   SKF 96990 [cytosol] => SKF 96990 [extracellular space]

362. transport of D-Glucuronate SKF 89124 Glucuronide
   SKF 89124 Glucuronide [extracellular space] => SKF 89124 Glucuronide [cytosol]
   Genes: 765122.3.826_58.peg

363. beta-glucuronidase reaction product export Hydroxy Ropinirole
   Hydroxy Ropinirole [cytosol] => Hydroxy Ropinirole [extracellular space]

364. transport of D-Glucuronate rosuvastatin-glucuronide
   rosuvastatin-glucuronide [extracellular space] => rosuvastatin-glucuronide [cytosol]
   Genes: 765122.3.826_58.peg

365. beta-glucuronidase reaction product export rosuvastatin
   rosuvastatin [cytosol] => rosuvastatin [extracellular space]

366. transport of D-Glucuronate R-6-Hydroxywarfarin Glucuronate
   R-6-Hydroxywarfarin Glucuronate [extracellular space] => R-6-Hydroxywarfarin Glucuronate [cytosol]
   Genes: 765122.3.826_58.peg

367. beta-glucuronidase reaction product export R-6-Hydroxywarfarin
   R-6-Hydroxywarfarin [cytosol] => R-6-Hydroxywarfarin [extracellular space]

368. transport of D-Glucuronate R-7-Hydroxy Warfarin Glucuronate
   R-7-Hydroxy Warfarin Glucuronate [extracellular space] => R-7-Hydroxy Warfarin Glucuronate [cytosol]
   Genes: 765122.3.826_58.peg

369. beta-glucuronidase reaction product export R-7-Hydroxywarfarin
   R-7-Hydroxywarfarin [cytosol] => R-7-Hydroxywarfarin [extracellular space]

370. transport of D-Glucuronate R-8-Hydroxywarfarin Glucuronate
   R-8-Hydroxywarfarin Glucuronate [extracellular space] => R-8-Hydroxywarfarin Glucuronate [cytosol]
   Genes: 765122.3.826_58.peg

371. beta-glucuronidase reaction product export R-8-Hydroxywarfarin
   R-8-Hydroxywarfarin [cytosol] => R-8-Hydroxywarfarin [extracellular space]

372. salicin transport via PEP:Pyr PTS
   Phosphoenolpyruvate [cytosol] + Salicin [extracellular space] => Pyruvate [cytosol] + Salicin 6-phosphate [cytosol]
   Genes: HMPREF9620_RS01430 and HMPREF9620_RS01430 and HMPREF9620_RS01430 and HMPREF9620_RS08960 and unknown gene

373. D sorbitol transport via PEPPyr PTS
   Phosphoenolpyruvate [cytosol] + D-glucitol [extracellular space] => Pyruvate [cytosol] + D-Sorbitol 6-phosphate [cytosol]
   Genes: HMPREF9620_RS04460 and (HMPREF9620_RS04470 or HMPREF9620_RS08980) and HMPREF9620_RS04465 and unknown gene and HMPREF9620_RS08960

374. beta-glucuronidase reaction product export Sb-611855 (Intermediate Of M3)
   Sb-611855 (Intermediate Of M3) [cytosol] => Sb-611855 (Intermediate Of M3) [extracellular space]

375. beta-glucuronidase reaction product export Sb_Y (Intermediate Of M4)
   Sb_Y (Intermediate Of M4) [cytosol] => Sb_Y (Intermediate Of M4) [extracellular space]

376. transport of D-Glucuronate SCH 488128
   SCH 488128 [extracellular space] => SCH 488128 [cytosol]
   Genes: 765122.3.826_58.peg

377. transport of D-Glucuronate SCH 57871 Glucuronide
   SCH 57871 Glucuronide [extracellular space] => SCH 57871 Glucuronide [cytosol]
   Genes: 765122.3.826_58.peg

378. beta-glucuronidase reaction product export SCH 57871
   SCH 57871 [cytosol] => SCH 57871 [extracellular space]

379. transport of D-Glucuronate Nw 1689 Acyl Glucuronide
   Nw 1689 Acyl Glucuronide [extracellular space] => Nw 1689 Acyl Glucuronide [cytosol]
   Genes: 765122.3.826_58.peg

380. beta-glucuronidase reaction product export Nw 1689 (N-Dealkylated Safinamide)
   Nw 1689 (N-Dealkylated Safinamide) [cytosol] => Nw 1689 (N-Dealkylated Safinamide) [extracellular space]

381. transport of D-Glucuronate Sulfathiazole Glucuronide
   Sulfathiazole Glucuronide [extracellular space] => Sulfathiazole Glucuronide [cytosol]
   Genes: 765122.3.826_58.peg

382. beta-glucuronidase reaction product export Sulfathiazole
   Sulfathiazole [cytosol] => Sulfathiazole [extracellular space]

383. transport of D-Glucuronate simvastatin-acyl-glucuronide
   simvastatin-acyl-glucuronide [extracellular space] => simvastatin-acyl-glucuronide [cytosol]
   Genes: 765122.3.826_58.peg

384. transport of D-Glucuronate 2-Sulfamoylacetylphenol Glucuronide
   2-Sulfamoylacetylphenol Glucuronide [extracellular space] => 2-Sulfamoylacetylphenol Glucuronide [cytosol]
   Genes: 765122.3.826_58.peg

385. beta-glucuronidase reaction product export 2-Sulfamoylacetylphenol
   2-Sulfamoylacetylphenol [cytosol] => 2-Sulfamoylacetylphenol [extracellular space]

386. beta-glucuronidase reaction product export simvastatin dihydroxy acid form
   simvastatin dihydroxy acid form [cytosol] => simvastatin dihydroxy acid form [extracellular space]

387. transport of D-Glucuronate SN38 glucuronide
   SN38 glucuronide [extracellular space] => SN38 glucuronide [cytosol]
   Genes: 765122.3.826_58.peg

388. beta-glucuronidase reaction product export SN-38 (active metabolite of irinotecan)
   SN-38 [cytosol] => SN-38 [extracellular space]

389. sulfate transport in via proton symport
   H+ [extracellular space] + sulfate [extracellular space] <=> H+ [cytosol] + sulfate [cytosol]

390. spermidine transport via ABC system, EC 3.6.3.31
   ATP [cytosol] + H2O [cytosol] + Spermidine [extracellular space] => ADP [cytosol] + H+ [cytosol] + phosphate [cytosol] + Spermidine [cytosol]

391. transport of D-Glucuronate Sulfinpyrazone Glucuronide
   Sulfinpyrazone Glucuronide [extracellular space] => Sulfinpyrazone Glucuronide [cytosol]
   Genes: 765122.3.826_58.peg

392. transport of D-Glucuronate Sulfinpyrazone Sulfone Glucuronide
   Sulfinpyrazone Sulfone Glucuronide [extracellular space] => Sulfinpyrazone Sulfone Glucuronide [cytosol]
   Genes: 765122.3.826_58.peg

393. beta-glucuronidase reaction product export Sulfinpyrazone Sulfone
   Sulfinpyrazone Sulfone [cytosol] => Sulfinpyrazone Sulfone [extracellular space]

394. beta-glucuronidase reaction product export Sulfinpyrazone
   Sulfinpyrazone [cytosol] => Sulfinpyrazone [extracellular space]

395. transport of D-Glucuronate Sitagliptin M3 (Ether Glucuronide Conjugate Of A Hydroxylated Derivative)
   Sitagliptin M3 (Ether Glucuronide Conjugate Of A Hydroxylated Derivative) [extracellular space] => Sitagliptin M3 (Ether Glucuronide Conjugate Of A Hydroxylated Derivative) [cytosol]
   Genes: 765122.3.826_58.peg

396. transport of D-Glucuronate Sitagliptin M4 (N-Carbomyl Glucuronide Conjugate)
   Sitagliptin M4 (N-Carbomyl Glucuronide Conjugate) [extracellular space] => Sitagliptin M4 (N-Carbomyl Glucuronide Conjugate) [cytosol]
   Genes: 765122.3.826_58.peg

397. beta-glucuronidase reaction product export Sitagliptin
   Sitagliptin [cytosol] => Sitagliptin [extracellular space]

398. succinate transport via proton symport
   H+ [extracellular space] + Succinate [extracellular space] <=> H+ [cytosol] + Succinate [cytosol]

399. sucrose transport via PEP:Pyr PTS, EC 2.7.1.69
   Phosphoenolpyruvate [cytosol] + Sucrose [extracellular space] => Pyruvate [cytosol] + Sucrose 6-phosphate [cytosol]
   Genes: unknown genes and HMPREF9620_RS08960

400. transport of D-Glucuronate S-4-Hydroxywarfarin Glucuronate
   S-4-Hydroxywarfarin Glucuronate [extracellular space] => S-4-Hydroxywarfarin Glucuronate [cytosol]
   Genes: 765122.3.826_58.peg

401. beta-glucuronidase reaction product export S-4-Hydroxywarfarin
   S-4-Hydroxywarfarin [cytosol] => S-4-Hydroxywarfarin [extracellular space]

402. transport of D-Glucuronate S-6-Hydroxywarfarin Glucuronate
   S-6-Hydroxywarfarin Glucuronate [extracellular space] => S-6-Hydroxywarfarin Glucuronate [cytosol]
   Genes: 765122.3.826_58.peg

403. beta-glucuronidase reaction product export S-6-Hydroxywarfarin
   S-6-Hydroxywarfarin [cytosol] => S-6-Hydroxywarfarin [extracellular space]

404. transport of D-Glucuronate N-(2-Methyl-3-Chlorophenyl)-Anthranilic Acid
   N-(2-Methyl-3-Chlorophenyl)-Anthranilic Acid [extracellular space] => N-(2-Methyl-3-Chlorophenyl)-Anthranilic Acid [cytosol]
   Genes: 765122.3.826_58.peg

405. transport of D-Glucuronate Troglitazone Glucuronide
   Troglitazone Glucuronide [extracellular space] => Troglitazone Glucuronide [cytosol]
   Genes: 765122.3.826_58.peg

406. beta-glucuronidase reaction product export Troglitazone
   Troglitazone [cytosol] => Troglitazone [extracellular space]

407. Thiamine Transport in via Proton Antiport
   H+ [cytosol] + Thiamin [extracellular space] <=> H+ [extracellular space] + Thiamin [cytosol]
   Genes: HMPREF9620_RS03715 or HMPREF9620_RS06225

408. beta-glucuronidase reaction product export thiomethyl-sulphoxide-conjugate-acetaminophen
   thiomethyl-sulphoxide-conjugate-acetaminophen [cytosol] => thiomethyl-sulphoxide-conjugate-acetaminophen [extracellular space]

409. beta-glucuronidase reaction product export Tolfenamic Acid 1A
   Tolfenamic Acid 1A [cytosol] => Tolfenamic Acid 1A [extracellular space]

410. beta-glucuronidase reaction product export Tolfenamic Acid 1B
   Tolfenamic Acid 1B [cytosol] => Tolfenamic Acid 1B [extracellular space]

411. beta-glucuronidase reaction product export Tolfenamic Acid 1X
   Tolfenamic Acid 1X [cytosol] => Tolfenamic Acid 1X [extracellular space]

412. beta-glucuronidase reaction product export Tolfenamic Acid 2A
   Tolfenamic Acid 2A [cytosol] => Tolfenamic Acid 2A [extracellular space]

413. beta-glucuronidase reaction product export Tolfenamic Acid 2
   Tolfenamic Acid 2 [cytosol] => Tolfenamic Acid 2 [extracellular space]

414. beta-glucuronidase reaction product export Tolfenamic Acid 3
   Tolfenamic Acid 3 [cytosol] => Tolfenamic Acid 3 [extracellular space]

415. beta-glucuronidase reaction product export Tolfenamic Acid 4
   Tolfenamic Acid 4 [cytosol] => Tolfenamic Acid 4 [extracellular space]

416. transport of D-Glucuronate N-(2-Hydroxymethyl-3-Chlorophenyl)-Anthranilic Acid
   N-(2-Hydroxymethyl-3-Chlorophenyl)-Anthranilic Acid [extracellular space] => N-(2-Hydroxymethyl-3-Chlorophenyl)-Anthranilic Acid [cytosol]
   Genes: 765122.3.826_58.peg

417. transport of D-Glucuronate N-(2-Hydroxymethyl-3-Chloro-4-Hydroxyphenyl)-Anthranilic Acid
   N-(2-Hydroxymethyl-3-Chloro-4-Hydroxyphenyl)-Anthranilic Acid [extracellular space] => N-(2-Hydroxymethyl-3-Chloro-4-Hydroxyphenyl)-Anthranilic Acid [cytosol]
   Genes: 765122.3.826_58.peg

418. transport of D-Glucuronate N-(2-Formyl-3-Chlorophenyl) Anthranilic Acid
   N-(2-Formyl-3-Chlorophenyl) Anthranilic Acid [extracellular space] => N-(2-Formyl-3-Chlorophenyl) Anthranilic Acid [cytosol]
   Genes: 765122.3.826_58.peg

419. transport of D-Glucuronate Tolfenamic Acid M4A
   Tolfenamic Acid M4A [extracellular space] => Tolfenamic Acid M4A [cytosol]
   Genes: 765122.3.826_58.peg

420. transport of D-Glucuronate N-(2-Methyl-3- Chloro-4-Hydroxyphenyl)-Anthranilic Acid
   N-(2-Methyl-3- Chloro-4-Hydroxyphenyl)-Anthranilic Acid [extracellular space] => N-(2-Methyl-3- Chloro-4-Hydroxyphenyl)-Anthranilic Acid [cytosol]
   Genes: 765122.3.826_58.peg

421. transport of D-Glucuronate Tolfenamic Acid M5A
   Tolfenamic Acid M5A [extracellular space] => Tolfenamic Acid M5A [cytosol]
   Genes: 765122.3.826_58.peg

422. transport of D-Glucuronate Tolfenamic Acid M5B
   Tolfenamic Acid M5B [extracellular space] => Tolfenamic Acid M5B [cytosol]
   Genes: 765122.3.826_58.peg

423. transport of D-Glucuronate N-(2-Carboxy-3-Chlorophenyl)-Anthranilic Acid
   N-(2-Carboxy-3-Chlorophenyl)-Anthranilic Acid [extracellular space] => N-(2-Carboxy-3-Chlorophenyl)-Anthranilic Acid [cytosol]
   Genes: 765122.3.826_58.peg

424. transport of D-Glucuronate N-(2-Methyl-3-Chloro-4-Metoxyphenyl)-Anthranilic Acid
   N-(2-Methyl-3-Chloro-4-Metoxyphenyl)-Anthranilic Acid [extracellular space] => N-(2-Methyl-3-Chloro-4-Metoxyphenyl)-Anthranilic Acid [cytosol]
   Genes: 765122.3.826_58.peg

425. beta-glucuronidase reaction product export Tolfenamic Acid
   Tolfenamic Acid [cytosol] => Tolfenamic Acid [extracellular space]

426. transport of D-Glucuronate Telmisartan Glucuronide
   Telmisartan Glucuronide [extracellular space] => Telmisartan Glucuronide [cytosol]
   Genes: 765122.3.826_58.peg

427. beta-glucuronidase reaction product export Telmisartan
   Telmisartan [cytosol] => Telmisartan [extracellular space]

428. beta-glucuronidase reaction product export thiomethyl-conjugate-acetaminophen
   thiomethyl-conjugate-acetaminophen [cytosol] => thiomethyl-conjugate-acetaminophen [extracellular space]

429. transport of D-Glucuronate Tolcapone N-Acetyl Amino Glucuronide
   Tolcapone N-Acetyl Amino Glucuronide [extracellular space] => Tolcapone N-Acetyl Amino Glucuronide [cytosol]
   Genes: 765122.3.826_58.peg

430. beta-glucuronidase reaction product export Tolcapone N-Acetyl Amino Metabolite
   Tolcapone N-Acetyl Amino Metabolite [cytosol] => Tolcapone N-Acetyl Amino Metabolite [extracellular space]

431. transport of D-Glucuronate Tolcapone Amine Glucuronide
   Tolcapone Amine Glucuronide [extracellular space] => Tolcapone Amine Glucuronide [cytosol]
   Genes: 765122.3.826_58.peg

432. beta-glucuronidase reaction product export Tolcapone Amine Derivative
   Tolcapone Amine Derivative [cytosol] => Tolcapone Amine Derivative [extracellular space]

433. transport of D-Glucuronate Tolcapone 3-Beta-D-Glucuronide
   Tolcapone 3-Beta-D-Glucuronide [extracellular space] => Tolcapone 3-Beta-D-Glucuronide [cytosol]
   Genes: 765122.3.826_58.peg

434. beta-glucuronidase reaction product export Tolcapone?è
   Tolcapone [cytosol] => Tolcapone [extracellular space]

435. beta-glucuronidase reaction product export Tempol Hydroxylamine
   Tempol Hydroxylamine [cytosol] => Tempol Hydroxylamine [extracellular space]

436. transport of D-Glucuronate Tempol 1-O-Glucuronide And 4-O-Glucoside
   Tempol 1-O-Glucuronide And 4-O-Glucoside [extracellular space] => Tempol 1-O-Glucuronide And 4-O-Glucoside [cytosol]
   Genes: 765122.3.826_58.peg

437. transport of D-Glucuronate Tempol 4-O-Glucuronide
   Tempol 4-O-Glucuronide [extracellular space] => Tempol 4-O-Glucuronide [cytosol]
   Genes: 765122.3.826_58.peg

438. beta-glucuronidase reaction product export Tempol 4-O-Glucoside
   Tempol 4-O-Glucoside [cytosol] => Tempol 4-O-Glucoside [extracellular space]

439. trehalose transport via PEP:Pyr PTS, EC 2.7.1.69
   Phosphoenolpyruvate [cytosol] + Trehalose [extracellular space] => Pyruvate [cytosol] + alpha,alpha-Trehalose 6-phosphate [cytosol]
   Genes: unknown gene and HMPREF9620_RS08960 and unknown genes

440. L-tryptophan reversible transport via proton symport
   H+ [extracellular space] + L-tryptophan [extracellular space] <=> H+ [cytosol] + L-tryptophan [cytosol]
   Genes: 765122.3.1224_17.peg or 765122.3.2040_17.peg

441. transport of D-Glucuronate thiomethyl-sulphoxide-acetaminophen-glucuronide
   thiomethyl-sulphoxide-acetaminophen-glucuronide [extracellular space] => thiomethyl-sulphoxide-acetaminophen-glucuronide [cytosol]
   Genes: 765122.3.826_58.peg

442. L-tyrosine reversible transport via proton symport
   H+ [extracellular space] + L-tyrosine [extracellular space] <=> H+ [cytosol] + L-tyrosine [cytosol]
   Genes: 765122.3.1224_17.peg or 765122.3.2040_17.peg

443. uracil transport in via proton symport reversible
   H+ [extracellular space] + uracil [extracellular space] <=> H+ [cytosol] + uracil [cytosol]
   Genes: (HMPREF9620_RS06225 or HMPREF9620_RS03715) or HMPREF9620_RS09785

444. L-valine reversible transport via proton symport
   H+ [extracellular space] + L-valine [extracellular space] <=> H+ [cytosol] + L-valine [cytosol]
   Genes: HMPREF9620_RS05345

445. L-Valine Transport in via Sodium Symport
   Sodium [extracellular space] + L-valine [extracellular space] => Sodium [cytosol] + L-valine [cytosol]
   Genes: 765122.3.1234_27.peg

446. Transport of estriol-16-glucuronide
   16-Glucuronide-estriol [extracellular space] => 16-Glucuronide-estriol [cytosol]
   Genes: 765122.3.826_58.peg

447. Postulated Transport Reaction
   Riboflavin [extracellular space] <=> Riboflavin [cytosol]
   Genes: 765122.3.1500.peg

448. Y+Lat2 Utilized Transport
   L-arginine [extracellular space] + Ornithine [cytosol] <=> L-arginine [cytosol] + Ornithine [extracellular space]
   Genes: 765122.3.1545.peg

449. Major Facilitator(MFS) TCDB:2.A.1.14.6
   Chloride [extracellular space] <=> Chloride [cytosol]
   Genes: WP_002544286.1 or HMPREF9620_RS06440 or WP_002519742.1 or HMPREF9620_RS07670

450. Major Facilitator (Mfs) Tcdb:2.A.18.8.1
   H+ [extracellular space] + L-serine [extracellular space] => H+ [cytosol] + L-serine [cytosol]

451. Major Facilitator (Mfs) Tcdb:2.A.1.44.1
   L-serine [extracellular space] <=> L-serine [cytosol]
   Genes: 765122.3.570_12.peg

452. Copper transport via ABC system, EC 3.6.3.4
   ATP [cytosol] + Cu2+ [extracellular space] + H2O [cytosol] => ADP [cytosol] + Cu2+ [cytosol] + H+ [cytosol] + phosphate [cytosol]
   Genes: HMPREF9620_RS06380 or HMPREF9620_RS03375

453. Copper export via ATPase, EC 3.6.3, 3.6.3.4
   ATP [cytosol] + Cu2+ [cytosol] + H2O [cytosol] => ADP [cytosol] + Cu2+ [extracellular space] + H+ [cytosol] + phosphate [cytosol]
   Genes: HMPREF9620_RS03375 or HMPREF9620_RS06380

454. transport of D-Glucuronate Hesperetin 3-O-Glucuronide (Aglycone Of Hesperidin)
   Hesperetin 3-O-Glucuronide (Aglycone Of Hesperidin) [extracellular space] => Hesperetin 3-O-Glucuronide (Aglycone Of Hesperidin) [cytosol]
   Genes: 765122.3.826_58.peg

455. beta-glucuronidase reaction product export Hesperetin 3-O-Glucuronide (Aglycone Of Hesperidin)
   Hesperetin 3-O-Glucuronide (Aglycone Of Hesperidin) [cytosol] => Hesperetin 3-O-Glucuronide (Aglycone Of Hesperidin) [extracellular space]

456. transport of D-Glucuronate Hesperetin 7-O-Glucuronide (Aglycone Of Hesperidin)
   Hesperetin 7-O-Glucuronide (Aglycone Of Hesperidin) [extracellular space] => Hesperetin 7-O-Glucuronide (Aglycone Of Hesperidin) [cytosol]
   Genes: 765122.3.826_58.peg

457. beta-glucuronidase reaction product export Hesperetin 7-O-Glucuronide (Aglycone Of Hesperidin)
   Hesperetin 7-O-Glucuronide (Aglycone Of Hesperidin) [cytosol] => Hesperetin 7-O-Glucuronide (Aglycone Of Hesperidin) [extracellular space]

458. magnesium transport via ABC system, EC 3.6.3.2
   ATP [cytosol] + H2O [cytosol] + magnesium [extracellular space] => ADP [cytosol] + H+ [cytosol] + magnesium [cytosol] + phosphate [cytosol]

459. magnesium transport in/out via permease (no H+)
   magnesium [cytosol] <=> magnesium [extracellular space]
   Genes: (WP_002517616.1 or WP_002515179.1) or HMPREF9620_RS06680

460. D-ribose transport out via ABC system
   ATP [cytosol] + H2O [cytosol] + D-ribose [cytosol] => ADP [cytosol] + H+ [cytosol] + phosphate [cytosol] + D-ribose [extracellular space]
   Genes: HMPREF9620_RS07385 and HMPREF9620_RS07370 and HMPREF9620_RS07375 and HMPREF9620_RS07365

461. D-ribose transport via ABC system, EC 3.6.3.17
   ATP [cytosol] + H2O [cytosol] + D-ribose [extracellular space] => ADP [cytosol] + H+ [cytosol] + phosphate [cytosol] + D-ribose [cytosol]
   Genes: HMPREF9620_RS07370 and HMPREF9620_RS07385 and HMPREF9620_RS07365 and HMPREF9620_RS07375

462. transport of D-Glucuronate N-(2-Methyl-3-Chloro-5-Hydroxyphenyl)-Anthranilic Acid
   N-(2-Methyl-3-Chloro-5-Hydroxyphenyl)-Anthranilic Acid [extracellular space] => N-(2-Methyl-3-Chloro-5-Hydroxyphenyl)-Anthranilic Acid [cytosol]
   Genes: 765122.3.826_58.peg

463. beta-glucuronidase reaction product export N-(2-Methyl-3-Chloro-5-Hydroxyphenyl)-Anthranilic Acid
   N-(2-Methyl-3-Chloro-5-Hydroxyphenyl)-Anthranilic Acid [cytosol] => N-(2-Methyl-3-Chloro-5-Hydroxyphenyl)-Anthranilic Acid [extracellular space]

Subsystem: Transport, extracellular